Fatty acid synthesis in Escherichia coli O7 K1 str CE10
Subsystem of AGORA2 Escherichia coli O7 K1 str CE10, a genome-scale metabolic model of Escherichia coli O7 K1 str CE10, version 2.01. It holds 127 reactions and 11 genes.

reaction | equation | compartment | EC | gene rule | PMID
2-methylpropionyl-ACPmalonyl-[acyl-carrier-protein] C-acyltransferase (decarboxylating) | 2-methylpropionyl-ACP,isobutyryl-ACP + proton + Malonyl-[acyl-carrier protein] => 4-methyl-3-oxo-pentanoyl-ACP + acyl carrier protein + Carbon dioxide | cytosol | 2.3.1.41 | CE10_RS06100 and CE10_RS06120 | -
4-methyl-3-oxo-pentanoyl-ACPNADP+ oxidoreductase | 4-methyl-3-oxo-pentanoyl-ACP + proton + Nicotinamide adenine dinucleotide phosphate - reduced <=> 4-methyl-3-hydroxy-pentanoyl-ACP + Nicotinamide adenine dinucleotide phosphate | cytosol | 1.1.1.100 | CE10_RS06110 or CE10_RS25490 or CE10_RS03595 | -
3-methylbutanoyl-ACPmalonyl-[acyl-carrier-protein] C-acyltransferase (decarboxylating) | 3-methylbutanoyl-ACP,isovaleryl-ACP + proton + Malonyl-[acyl-carrier protein] => 5-methyl-3-oxo-hexanoyl-ACP + acyl carrier protein + Carbon dioxide | cytosol | 2.3.1.41 | CE10_RS06120 and CE10_RS06100 | -
5-methyl-3-oxo-hexanoyl-ACPNADP+ oxidoreductase | 5-methyl-3-oxo-hexanoyl-ACP + proton + Nicotinamide adenine dinucleotide phosphate - reduced <=> 5-methyl-3-hydroxy-hexanoyl-ACP + Nicotinamide adenine dinucleotide phosphate | cytosol | 1.1.1.100 | CE10_RS03595 or CE10_RS06110 or CE10_RS25490 | -
5-methyl-3-hydroxy-hexanoyl-ACP hydro-lyase | 5-methyl-3-hydroxy-hexanoyl-ACP => 5-methyl-trans-hex-2-enoyl-ACP + Water | cytosol | 4.2.1.59 | - | -
5-methyl-trans-hex-2-enoyl-ACPNAD+ oxidoreductase (A-specific) | 5-methyl-trans-hex-2-enoyl-ACP + proton + Nicotinamide adenine dinucleotide - reduced => 5-methyl-hexanoyl-ACP + Nicotinamide adenine dinucleotide | cytosol | 1.3.1.9 | CE10_RS08005 | -
5-methyl-hexanoyl-ACPmalonyl-[acyl-carrier-protein] C-acyltransferase (decarboxylating) | 5-methyl-hexanoyl-ACP + proton + Malonyl-[acyl-carrier protein] => 7-methyl-3-oxo-octanoyl-ACP + acyl carrier protein + Carbon dioxide | cytosol | 2.3.1.41 | CE10_RS06120 and CE10_RS06100 | -
7-methyl-3-oxo-octanoyl-ACPNADP+ oxidoreductase | 7-methyl-3-oxo-octanoyl-ACP + proton + Nicotinamide adenine dinucleotide phosphate - reduced <=> 7-methyl-3-hydroxy-octanoyl-ACP + Nicotinamide adenine dinucleotide phosphate | cytosol | 1.1.1.100 | CE10_RS25490 or CE10_RS06110 or CE10_RS03595 | -
7-methyl-3-hydroxy-octanoyl-ACP hydro-lyase | 7-methyl-3-hydroxy-octanoyl-ACP => 7-methyl-trans-oct-2-enoyl-ACP + Water | cytosol | 4.2.1.59 | - | -
7-methyl-trans-oct-2-enoyl-ACPNAD+ oxidoreductase (A-specific) | 7-methyl-trans-oct-2-enoyl-ACP + proton + Nicotinamide adenine dinucleotide - reduced => 7-methyl-octanoyl-ACP + Nicotinamide adenine dinucleotide | cytosol | 1.3.1.9 | CE10_RS08005 | -
7-methyl-octanoyl-ACPmalonyl-[acyl-carrier-protein] C-acyltransferase (decarboxylating) | 7-methyl-octanoyl-ACP + proton + Malonyl-[acyl-carrier protein] => 9-methyl-3-oxo-decanoyl-ACP + acyl carrier protein + Carbon dioxide | cytosol | 2.3.1.41 | CE10_RS06100 and CE10_RS06120 | -
9-methyl-3-oxo-decanoyl-ACPNADP+ oxidoreductase | 9-methyl-3-oxo-decanoyl-ACP + proton + Nicotinamide adenine dinucleotide phosphate - reduced <=> 9-methyl-3-hydroxy-decanoyl-ACP + Nicotinamide adenine dinucleotide phosphate | cytosol | 1.1.1.100 | CE10_RS03595 or CE10_RS06110 or CE10_RS25490 | -
9-methyl-3-hydroxy-decanoyl-ACP hydro-lyase | 9-methyl-3-hydroxy-decanoyl-ACP => 9-methyl-trans-dec-2-enoyl-ACP + Water | cytosol | 4.2.1.59 | - | -
9-methyl-trans-dec-2-enoyl-ACPNAD+ oxidoreductase (A-specific) | 9-methyl-trans-dec-2-enoyl-ACP + proton + Nicotinamide adenine dinucleotide - reduced => 9-methyl-decanoyl-ACP + Nicotinamide adenine dinucleotide | cytosol | 1.3.1.9 | CE10_RS08005 | -
9-methyl-decanoyl-ACPmalonyl-[acyl-carrier-protein] C-acyltransferase (decarboxylating) | 9-methyl-decanoyl-ACP + proton + Malonyl-[acyl-carrier protein] => 11-methyl-3-oxo-dodecanoyl-ACP + acyl carrier protein + Carbon dioxide | cytosol | 2.3.1.41 | CE10_RS06100 and CE10_RS06120 | -
11-methyl-3-oxo-dodecanoyl-ACPNADP+ oxidoreductase | 11-methyl-3-oxo-dodecanoyl-ACP + proton + Nicotinamide adenine dinucleotide phosphate - reduced <=> 11-methyl-3-hydroxy-dodecanoyl-ACP + Nicotinamide adenine dinucleotide phosphate | cytosol | 1.1.1.100 | CE10_RS03595 or CE10_RS06110 or CE10_RS25490 | -
11-methyl-3-hydroxy-dodecanoyl-ACP hydro-lyase | 11-methyl-3-hydroxy-dodecanoyl-ACP => 11-methyl-trans-dodec-2-enoyl-ACP + Water | cytosol | 4.2.1.59 | - | -
11-methyl-trans-dodec-2-enoyl-ACPNAD+ oxidoreductase (A-specific) | 11-methyl-trans-dodec-2-enoyl-ACP + proton + Nicotinamide adenine dinucleotide - reduced => 11-methyl-dodecanoyl-ACP + Nicotinamide adenine dinucleotide | cytosol | 1.3.1.9 | CE10_RS08005 | -
11-methyl-dodecanoyl-ACPmalonyl-[acyl-carrier-protein] C-acyltransferase (decarboxylating) | 11-methyl-dodecanoyl-ACP + proton + Malonyl-[acyl-carrier protein] => 13-methyl-3-oxo-tetra-decanoyl-ACP + acyl carrier protein + Carbon dioxide | cytosol | 2.3.1.41 | CE10_RS06100 and CE10_RS06120 | -
13-methyl-3-oxo-tetra-decanoyl-ACPNADP+ oxidoreductase | 13-methyl-3-oxo-tetra-decanoyl-ACP + proton + Nicotinamide adenine dinucleotide phosphate - reduced <=> 13-methyl-3-hydroxy-tetra-decanoyl-ACP + Nicotinamide adenine dinucleotide phosphate | cytosol | 1.1.1.100 | CE10_RS03595 or CE10_RS06110 or CE10_RS25490 | -
13-methyl-3-hydroxy-tetra-decanoyl-ACP hydro-lyase | 13-methyl-3-hydroxy-tetra-decanoyl-ACP => 13-methyl-trans-tetra-dec-2-enoyl-ACP + Water | cytosol | 4.2.1.59 | - | -
13-methyl-trans-tetra-dec-2-enoyl-ACPNAD+ oxidoreductase (A-specific) | 13-methyl-trans-tetra-dec-2-enoyl-ACP + proton + Nicotinamide adenine dinucleotide - reduced => 13-methyl-tetra-decanoyl-ACP + Nicotinamide adenine dinucleotide | cytosol | 1.3.1.9 | CE10_RS08005 | -
13-methyl-tetra-decanoyl-ACPmalonyl-[acyl-carrier-protein] C-acyltransferase (decarboxylating) | 13-methyl-tetra-decanoyl-ACP + proton + Malonyl-[acyl-carrier protein] => 15-methyl-3-oxo-hexa-decanoyl-ACP + acyl carrier protein + Carbon dioxide | cytosol | 2.3.1.41 | CE10_RS06120 and CE10_RS06100 | -
15-methyl-3-oxo-hexa-decanoyl-ACPNADP+ oxidoreductase | 15-methyl-3-oxo-hexa-decanoyl-ACP + proton + Nicotinamide adenine dinucleotide phosphate - reduced <=> 15-methyl-3-hydroxy-hexa-decanoyl-ACP + Nicotinamide adenine dinucleotide phosphate | cytosol | 1.1.1.100 | CE10_RS25490 or CE10_RS06110 or CE10_RS03595 | -
15-methyl-3-hydroxy-hexa-decanoyl-ACP hydro-lyase | 15-methyl-3-hydroxy-hexa-decanoyl-ACP => 15-methyl-trans-hexa-dec-2-enoyl-ACP + Water | cytosol | 4.2.1.59 | - | -
15-methyl-trans-hexa-dec-2-enoyl-ACPNAD+ oxidoreductase (A-specific) | 15-methyl-trans-hexa-dec-2-enoyl-ACP + proton + Nicotinamide adenine dinucleotide - reduced => 15-methyl-hexa-decanoyl-ACP + Nicotinamide adenine dinucleotide | cytosol | 1.3.1.9 | CE10_RS08005 | -
4-methyl-3-oxo-hexanoyl-ACPmalonyl-[acyl-carrier-protein] C-acyltransferase (decarboxylating) | 2-methylbutanoyl-ACP,2-methylbutyryl-ACP + proton + Malonyl-[acyl-carrier protein] => 4-methyl-3-oxo-hexanoyl-ACP + acyl carrier protein + Carbon dioxide | cytosol | 2.3.1.41 | CE10_RS06120 and CE10_RS06100 | -
4-methyl-3-oxo-hexanoyl-ACPNADP+ oxidoreductase | 4-methyl-3-oxo-hexanoyl-ACP + proton + Nicotinamide adenine dinucleotide phosphate - reduced <=> 4-methyl-3-hydroxy-hexanoyl-ACP + Nicotinamide adenine dinucleotide phosphate | cytosol | 1.1.1.100 | CE10_RS03595 or CE10_RS25490 or CE10_RS06110 | -
4-methyl-3-hydroxy-hexanoyl-ACP hydro-lyase | 4-methyl-3-hydroxy-hexanoyl-ACP => 4-methyl-trans-hex-2-enoyl-ACP + Water | cytosol | 4.2.1.59 | - | -
4-methyl-trans-hex-2-enoyl-ACPNAD+ oxidoreductase (A-specific) | 4-methyl-trans-hex-2-enoyl-ACP + proton + Nicotinamide adenine dinucleotide - reduced => 4-methyl-hexanoyl-ACP + Nicotinamide adenine dinucleotide | cytosol | 1.3.1.9 | CE10_RS08005 | -
4-methyl-hexanoyl-ACPmalonyl-[acyl-carrier-protein] C-acyltransferase (decarboxylating) | 4-methyl-hexanoyl-ACP + proton + Malonyl-[acyl-carrier protein] => 6-methyl-3-oxo-octanoyl-ACP + acyl carrier protein + Carbon dioxide | cytosol | 2.3.1.41 | CE10_RS06100 and CE10_RS06120 | -
6-methyl-3-oxo-octanoyl-ACPNADP+ oxidoreductase | 6-methyl-3-oxo-octanoyl-ACP + proton + Nicotinamide adenine dinucleotide phosphate - reduced <=> 6-methyl-3-hydroxy-octanoyl-ACP + Nicotinamide adenine dinucleotide phosphate | cytosol | 1.1.1.100 | CE10_RS06110 or CE10_RS25490 or CE10_RS03595 | -
6-methyl-3-hydroxy-octanoyl-ACP hydro-lyase | 6-methyl-3-hydroxy-octanoyl-ACP => 6-methyl-trans-oct-2-enoyl-ACP + Water | cytosol | 4.2.1.59 | - | -
6-methyl-trans-oct-2-enoyl-ACPNAD+ oxidoreductase (A-specific) | 6-methyl-trans-oct-2-enoyl-ACP + proton + Nicotinamide adenine dinucleotide - reduced => 6-methyl-octanoyl-ACP + Nicotinamide adenine dinucleotide | cytosol | 1.3.1.9 | CE10_RS08005 | -
6-methyl-octanoyl-ACPmalonyl-[acyl-carrier-protein] C-acyltransferase (decarboxylating) | 6-methyl-octanoyl-ACP + proton + Malonyl-[acyl-carrier protein] => 8-methyl-3-oxo-decanoyl-ACP + acyl carrier protein + Carbon dioxide | cytosol | 2.3.1.41 | CE10_RS06120 and CE10_RS06100 | -
8-methyl-3-oxo-decanoyl-ACPNADP+ oxidoreductase | 8-methyl-3-oxo-decanoyl-ACP + proton + Nicotinamide adenine dinucleotide phosphate - reduced <=> 8-methyl-3-hydroxy-decanoyl-ACP + Nicotinamide adenine dinucleotide phosphate | cytosol | 1.1.1.100 | CE10_RS06110 or CE10_RS25490 or CE10_RS03595 | -
8-methyl-3-hydroxy-decanoyl-ACP hydro-lyase | 8-methyl-3-hydroxy-decanoyl-ACP => 8-methyl-trans-dec-2-enoyl-ACP + Water | cytosol | 4.2.1.59 | - | -
8-methyl-trans-dec-2-enoyl-ACPNAD+ oxidoreductase (A-specific) | 8-methyl-trans-dec-2-enoyl-ACP + proton + Nicotinamide adenine dinucleotide - reduced => 8-methyl-decanoyl-ACP + Nicotinamide adenine dinucleotide | cytosol | 1.3.1.9 | CE10_RS08005 | -
8-methyl-decanoyl-ACPmalonyl-[acyl-carrier-protein] C-acyltransferase (decarboxylating) | 8-methyl-decanoyl-ACP + proton + Malonyl-[acyl-carrier protein] => 10-methyl-3-oxo-dodecanoyl-ACP + acyl carrier protein + Carbon dioxide | cytosol | 2.3.1.41 | CE10_RS06100 and CE10_RS06120 | -
10-methyl-3-oxo-dodecanoyl-ACPNADP+ oxidoreductase | 10-methyl-3-oxo-dodecanoyl-ACP + proton + Nicotinamide adenine dinucleotide phosphate - reduced <=> 10-methyl-3-hydroxy-dodecanoyl-ACP + Nicotinamide adenine dinucleotide phosphate | cytosol | 1.1.1.100 | CE10_RS25490 or CE10_RS06110 or CE10_RS03595 | -
10-methyl-3-hydroxy-dodecanoyl-ACP hydro-lyase | 10-methyl-3-hydroxy-dodecanoyl-ACP => 10-methyl-trans-dodec-2-enoyl-ACP + Water | cytosol | 4.2.1.59 | - | -
10-methyl-trans-dodec-2-enoyl-ACPNAD+ oxidoreductase (A-specific) | 10-methyl-trans-dodec-2-enoyl-ACP + proton + Nicotinamide adenine dinucleotide - reduced => 10-methyl-dodecanoyl-ACP + Nicotinamide adenine dinucleotide | cytosol | 1.3.1.9 | CE10_RS08005 | -
10-methyl-dodecanoyl-ACPmalonyl-[acyl-carrier-protein] C-acyltransferase (decarboxylating) | 10-methyl-dodecanoyl-ACP + proton + Malonyl-[acyl-carrier protein] => 12-methyl-3-oxo-tetra-decanoyl-ACP + acyl carrier protein + Carbon dioxide | cytosol | 2.3.1.41 | CE10_RS06100 and CE10_RS06120 | -
12-methyl-3-oxo-tetra-decanoyl-ACPNADP+ oxidoreductase | 12-methyl-3-oxo-tetra-decanoyl-ACP + proton + Nicotinamide adenine dinucleotide phosphate - reduced <=> 12-methyl-3-hydroxy-tetra-decanoyl-ACP + Nicotinamide adenine dinucleotide phosphate | cytosol | 1.1.1.100 | CE10_RS25490 or CE10_RS06110 or CE10_RS03595 | -
12-methyl-3-hydroxy-tetra-decanoyl-ACP hydro-lyase | 12-methyl-3-hydroxy-tetra-decanoyl-ACP => 12-methyl-trans-tetra-dec-2-enoyl-ACP + Water | cytosol | 4.2.1.59 | - | -
12-methyl-trans-tetra-dec-2-enoyl-ACPNAD+ oxidoreductase (A-specific) | 12-methyl-trans-tetra-dec-2-enoyl-ACP + proton + Nicotinamide adenine dinucleotide - reduced => 12-methyl-tetra-decanoyl-ACP + Nicotinamide adenine dinucleotide | cytosol | 1.3.1.9 | CE10_RS08005 | -
12-methyl-tetra-decanoyl-ACPmalonyl-[acyl-carrier-protein] C-acyltransferase (decarboxylating) | 12-methyl-tetra-decanoyl-ACP + proton + Malonyl-[acyl-carrier protein] => 14-methyl-3-oxo-hexa-decanoyl-ACP + acyl carrier protein + Carbon dioxide | cytosol | 2.3.1.41 | CE10_RS06120 and CE10_RS06100 | -
14-methyl-3-oxo-hexa-decanoyl-ACPNADP+ oxidoreductase | 14-methyl-3-oxo-hexa-decanoyl-ACP + proton + Nicotinamide adenine dinucleotide phosphate - reduced <=> 14-methyl-3-hydroxy-hexa-decanoyl-ACP + Nicotinamide adenine dinucleotide phosphate | cytosol | 1.1.1.100 | CE10_RS06110 or CE10_RS25490 or CE10_RS03595 | -
14-methyl-3-hydroxy-hexa-decanoyl-ACP hydro-lyase | 14-methyl-3-hydroxy-hexa-decanoyl-ACP => 14-methyl-trans-hexa-dec-2-enoyl-ACP + Water | cytosol | 4.2.1.59 | - | -
14-methyl-trans-hexa-dec-2-enoyl-ACPNAD+ oxidoreductase (A-specific) | 14-methyl-trans-hexa-dec-2-enoyl-ACP + proton + Nicotinamide adenine dinucleotide - reduced => 14-methyl-hexa-decanoyl-ACP + Nicotinamide adenine dinucleotide | cytosol | 1.3.1.9 | CE10_RS08005 | -
10-methyl-trans-undec-2-enoyl-ACPNAD+ oxidoreductase (A-specific) | 10-methyl-trans-undec-2-enoyl-ACP + proton + Nicotinamide adenine dinucleotide - reduced => 10-methyl-undecanoyl-ACP + Nicotinamide adenine dinucleotide | cytosol | 1.3.1.9 | CE10_RS08005 | -
10-methyl-undecanoyl-ACPmalonyl-[acyl-carrier-protein] C-acyltransferase (decarboxylating) | 10-methyl-undecanoyl-ACP + proton + Malonyl-[acyl-carrier protein] => 12-methyl-3-oxo-tridecanoyl-ACP + acyl carrier protein + Carbon dioxide | cytosol | 2.3.1.41 | CE10_RS06100 and CE10_RS06120 | -
12-methyl-3-oxo-tridecanoyl-ACPNADP+ oxidoreductase | 12-methyl-3-oxo-tridecanoyl-ACP + proton + Nicotinamide adenine dinucleotide phosphate - reduced <=> 12-methyl-3-hydroxy-tridecanoyl-ACP + Nicotinamide adenine dinucleotide phosphate | cytosol | 1.1.1.100 | CE10_RS03595 or CE10_RS06110 or CE10_RS25490 | -
12-methyl-trans-tridec-2-enoyl-ACPNAD+ oxidoreductase (A-specific) | 12-methyl-trans-tridec-2-enoyl-ACP + proton + Nicotinamide adenine dinucleotide - reduced => 12-methyl-tridecanoyl-ACP + Nicotinamide adenine dinucleotide | cytosol | 1.3.1.9 | CE10_RS08005 | -
12-methyl-tridecanoyl-ACPmalonyl-[acyl-carrier-protein] C-acyltransferase (decarboxylating) | 12-methyl-tridecanoyl-ACP + proton + Malonyl-[acyl-carrier protein] => 14-methyl-3-oxo-pentadecanoyl-ACP + acyl carrier protein + Carbon dioxide | cytosol | 2.3.1.41 | CE10_RS06120 and CE10_RS06100 | -
14-methyl-3-oxo-pentadecanoyl-ACPNADP+ oxidoreductase | 14-methyl-3-oxo-pentadecanoyl-ACP + proton + Nicotinamide adenine dinucleotide phosphate - reduced <=> 14-methyl-3-hydroxy-pentadecanoyl-ACP + Nicotinamide adenine dinucleotide phosphate | cytosol | 1.1.1.100 | CE10_RS03595 or CE10_RS06110 or CE10_RS25490 | -
14-methyl-trans-pentadec-2-enoyl-ACPNAD+ oxidoreductase (A-specific) | 14-methyl-trans-pentadec-2-enoyl-ACP + proton + Nicotinamide adenine dinucleotide - reduced => 14-methyl-pentadecanoyl-ACP + Nicotinamide adenine dinucleotide | cytosol | 1.3.1.9 | CE10_RS08005 | -
4-methyl-trans-pent-2-enoyl-ACPNAD+ oxidoreductase (A-specific) | 4-methyl-trans-pent-2-enoyl-ACP + proton + Nicotinamide adenine dinucleotide - reduced => 4-methyl-pentanoyl-ACP + Nicotinamide adenine dinucleotide | cytosol | 1.3.1.9 | CE10_RS08005 | -
4-methyl-pentanoyl-ACPmalonyl-[acyl-carrier-protein] C-acyltransferase (decarboxylating) | 4-methyl-pentanoyl-ACP + proton + Malonyl-[acyl-carrier protein] => 6-methyl-3-oxo-heptanoyl-ACP + acyl carrier protein + Carbon dioxide | cytosol | 2.3.1.41 | CE10_RS06120 and CE10_RS06100 | -
6-methyl-3-oxo-heptanoyl-ACPNADP+ oxidoreductase | 6-methyl-3-oxo-heptanoyl-ACP + proton + Nicotinamide adenine dinucleotide phosphate - reduced <=> 6-methyl-3-hydroxy-heptanoyl-ACP + Nicotinamide adenine dinucleotide phosphate | cytosol | 1.1.1.100 | CE10_RS25490 or CE10_RS06110 or CE10_RS03595 | -
6-methyl-trans-hept-2-enoyl-ACPNAD+ oxidoreductase (A-specific) | 6-methyl-trans-hept-2-enoyl-ACP + proton + Nicotinamide adenine dinucleotide - reduced => 6-methyl-heptanoyl-ACP + Nicotinamide adenine dinucleotide | cytosol | 1.3.1.9 | CE10_RS08005 | -
6-methyl-heptanoyl-ACPmalonyl-[acyl-carrier-protein] C-acyltransferase (decarboxylating) | 6-methyl-heptanoyl-ACP + proton + Malonyl-[acyl-carrier protein] => 8-methyl-3-oxo-nonanoyl-ACP + acyl carrier protein + Carbon dioxide | cytosol | 2.3.1.41 | CE10_RS06100 and CE10_RS06120 | -
8-methyl-3-oxo-nonanoyl-ACPNADP+ oxidoreductase | 8-methyl-3-oxo-nonanoyl-ACP + proton + Nicotinamide adenine dinucleotide phosphate - reduced <=> 8-methyl-3-hydroxy-nonanoyl-ACP + Nicotinamide adenine dinucleotide phosphate | cytosol | 1.1.1.100 | CE10_RS03595 or CE10_RS06110 or CE10_RS25490 | -
8-methyl-trans-non-2-enoyl-ACPNAD+ oxidoreductase (A-specific) | 8-methyl-trans-non-2-enoyl-ACP + proton + Nicotinamide adenine dinucleotide - reduced => 8-methyl-nonanoyl-ACP + Nicotinamide adenine dinucleotide | cytosol | 1.3.1.9 | CE10_RS08005 | -
8-methyl-nonanoyl-ACPmalonyl-[acyl-carrier-protein] C-acyltransferase (decarboxylating) | 8-methyl-nonanoyl-ACP + proton + Malonyl-[acyl-carrier protein] => 10-methyl-3-oxo-undecanoyl-ACP + acyl carrier protein + Carbon dioxide | cytosol | 2.3.1.41 | CE10_RS06120 and CE10_RS06100 | -
10-methyl-3-oxo-undecanoyl-ACPNADP+ oxidoreductase | 10-methyl-3-oxo-undecanoyl-ACP + proton + Nicotinamide adenine dinucleotide phosphate - reduced <=> 10-methyl-3-hydroxy-undecanoyl-ACP + Nicotinamide adenine dinucleotide phosphate | cytosol | 1.1.1.100 | CE10_RS25490 or CE10_RS06110 or CE10_RS03595 | -
3-hydroxyacyl-CoA dehydratase (3-hydroxyisobutyryl-CoA) | 2-Methylprop-2-enoyl-CoA + Water => (S)-3-Hydroxyisobutyryl-CoA | cytosol | 4.2.1.17 | CE10_RS14175 or CE10_RS23260 | -
3-hydroxyacyl-CoA ((R)-3-hydroxybutanoyl-CoA) | (R)-3-hydroxybutanoyl-CoA(4-) <=> crotonoyl-CoA(4-) + Water | cytosol | 4.2.1.55 | CE10_RS25480 | -
3-hydroxyacyl-CoA dehydratase (3-hydroxybutanoyl-CoA) | (S)-3-hydroxybutanoyl-CoA(4-) <=> crotonoyl-CoA(4-) + Water | cytosol | 4.2.1.17 | CE10_RS14175 or CE10_RS23260 | -
2-Methylprop-2-enoyl-CoA (2-Methylbut-2-enoyl-CoA) | 2-methylcrotonoyl-CoA(4-) + Water <=> (2S,3S)-3-hydroxy-2-methylbutanoyl-CoA(4-) | cytosol | 4.2.1.17 | CE10_RS23260 or CE10_RS14175 | -
3-hydroxyacyl-CoA dehydrogenase (2-Methylacetoacetyl-CoA) | (2S,3S)-3-hydroxy-2-methylbutanoyl-CoA(4-) + Nicotinamide adenine dinucleotide <=> 2-methylacetoacetyl-CoA(4-) + proton + Nicotinamide adenine dinucleotide - reduced | cytosol | 1.1.1.35 | unknown gene and (CE10_RS23260 or CE10_RS14175) | -
Fatty-Acid- Coenzyme A Ligase (Tetradecanoate) | ATP + Coenzyme A + tetradecanoate (n-C14:0) => AMP + Diphosphate + Tetradecanoyl-CoA (n-C14:0CoA) | cytosol | 6.2.1.3 | CE10_RS10850 | -
C160 Fatty Acid Activation | ATP + Coenzyme A + Hexadecanoate (n-C16:0) => AMP + Palmitoyl-CoA (n-C16:0CoA) + Diphosphate | cytosol | 6.2.1.3 | CE10_RS10850 | -
Fatty-Acid- Coenzyme A Ligase (Hexadecenoate) | ATP + Coenzyme A + Hexadecenoate (n-C16:1) <=> AMP + Hexadecenoyl-CoA (n-C16:1CoA) + Diphosphate | cytosol | - | CE10_RS10850 | -
C180 Fatty Acid Activation | ATP + Coenzyme A + octadecanoate (n-C18:0) => AMP + Diphosphate + Stearoyl-CoA (n-C18:0CoA) | cytosol | 6.2.1.3 | CE10_RS10850 | -
C181 Fatty Acid Activation | ATP + Coenzyme A + octadecenoate (n-C18:1) => AMP + Octadecenoyl-CoA (n-C18:1CoA) + Diphosphate | cytosol | 6.2.1.3 | CE10_RS10850 | -
fatty-acid--CoA ligase (ANTEISO15) | ATP + Coenzyme A + Fatty acid (Anteiso-C15:0) <=> fa4coa,Anteiso-C15:0 CoA Anteisopentadecanoyl-CoA + AMP + Diphosphate | cytosol | 6.2.1.3 | CE10_RS10850 | -
fatty-acid--CoA ligase (ANTEISO17) | ATP + Coenzyme A + Fatty acid (Anteiso-C17:0) <=> fa12coa,Anteiso-C17:0 CoA Anteisoheptadecanoyl-CoA + AMP + Diphosphate | cytosol | 6.2.1.3 | CE10_RS10850 | -
fatty-acid--CoA ligase (ISO14) | ATP + Coenzyme A + Fatty acid (Iso-C14:0) <=> AMP + fa1coa,Iso-C14:0 CoA Isotetradecanoyl-CoA + Diphosphate | cytosol | 6.2.1.3 | CE10_RS10850 | -
fatty-acid--CoA ligase (ISO15) | ATP + Coenzyme A + Fatty acid (Iso-C15:0) <=> AMP + fa3coa,Iso-C15:0 CoA Isopentadecanoyl-CoA + Diphosphate | cytosol | 6.2.1.3 | CE10_RS10850 | -
fatty-acid--CoA ligase (ISO16) | ATP + Coenzyme A + Fatty acid (iso-C16:0) <=> AMP + fa6coa,Iso-C16:0 CoA Isohexadecanoyl-CoA + Diphosphate | cytosol | 6.2.1.3 | CE10_RS10850 | -
fatty-acid--CoA ligase (ISO17) | ATP + Coenzyme A + Fatty acid (Iso-C17:0) <=> AMP + fa11coa, Iso-C17:0 CoA Isoheptadecanoyl-CoA + Diphosphate | cytosol | 6.2.1.3 | CE10_RS10850 | -
3-hydroxyacyl-CoA dehydrogenase (acetoacetyl-CoA) | Acetoacetyl-CoA + proton + Nicotinamide adenine dinucleotide - reduced <=> (S)-3-hydroxybutanoyl-CoA(4-) + Nicotinamide adenine dinucleotide | cytosol | 1.1.1.35 | (CE10_RS14175 or CE10_RS23260) and unknown gene | -
3-hydroxyacyl-CoA dehydrogenase (3-oxohexanoyl-CoA) | 3-Oxohexanoyl-CoA + proton + Nicotinamide adenine dinucleotide - reduced <=> (S)-3-Hydroxyhexanoyl-CoA + Nicotinamide adenine dinucleotide | cytosol | 1.1.1.35 | unknown gene and (CE10_RS14175 or CE10_RS23260) | -
3-hydroxyacyl-CoA dehydrogenase (3-oxooctanoyl-CoA) | 3-Oxooctanoyl-CoA + proton + Nicotinamide adenine dinucleotide - reduced <=> (S)-3-Hydroxyoctanoyl-CoA + Nicotinamide adenine dinucleotide | cytosol | 1.1.1.35 | (CE10_RS23260 or CE10_RS14175) and unknown gene | -
3-hydroxyacyl-CoA dehydratase (3-hydroxyoctanoyl-CoA) | (S)-3-Hydroxyoctanoyl-CoA <=> Water + trans-Oct-2-enoyl-CoA | cytosol | 4.2.1.17 | CE10_RS23260 or CE10_RS14175 | -
3-hydroxyacyl-CoA dehydrogenase (3-oxodecanoyl-CoA) | 3-Oxodecanoyl-CoA + proton + Nicotinamide adenine dinucleotide - reduced <=> (S)-3-Hydroxydecanoyl-CoA + Nicotinamide adenine dinucleotide | cytosol | 1.1.1.35 | unknown gene and (CE10_RS23260 or CE10_RS14175) | -
3-hydroxyacyl-CoA dehydratase (3-hydroxydecanoyl-CoA) | (S)-3-Hydroxydecanoyl-CoA <=> trans-Dec-2-enoyl-CoA + Water | cytosol | 4.2.1.17 | CE10_RS23260 or CE10_RS14175 | -
3-hydroxyacyl-CoA dehydrogenase (3-oxododecanoyl-CoA) | 3-Oxododecanoyl-CoA + proton + Nicotinamide adenine dinucleotide - reduced <=> (S)-3-Hydroxydodecanoyl-CoA + Nicotinamide adenine dinucleotide | cytosol | 1.1.1.35 | unknown gene and (CE10_RS23260 or CE10_RS14175) | -
3-hydroxyacyl-CoA dehydratase (3-hydroxydodecanoyl-CoA) | (S)-3-Hydroxydodecanoyl-CoA <=> trans-Dodec-2-enoyl-CoA + Water | cytosol | 4.2.1.17 | CE10_RS14175 or CE10_RS23260 | -
3-hydroxyacyl-CoA dehydrogenase (3-oxotetradecanoyl-CoA) | 3-Oxotetradecanoyl-CoA + proton + Nicotinamide adenine dinucleotide - reduced <=> (S)-3-Hydroxytetradecanoyl-CoA + Nicotinamide adenine dinucleotide | cytosol | 1.1.1.35 | (CE10_RS14175 or CE10_RS23260) and unknown gene | -
3-hydroxyacyl-CoA dehydratase (3-hydroxytetradecanoyl-CoA) | (S)-3-Hydroxytetradecanoyl-CoA <=> Water + trans-Tetradec-2-enoyl-CoA | cytosol | 4.2.1.17 | CE10_RS14175 or CE10_RS23260 | -
3-hydroxyacyl-CoA dehydrogenase (3-oxohexadecanoyl-CoA) | 3-oxopalmitoyl-CoA(4-) + proton + Nicotinamide adenine dinucleotide - reduced <=> (S)-3-Hydroxyhexadecanoyl-CoA + Nicotinamide adenine dinucleotide | cytosol | 1.1.1.35 | (CE10_RS14175 or CE10_RS23260) and unknown gene | -
3-hydroxyacyl-CoA dehydratase (3-hydroxyhexadecanoyl-CoA) | (S)-3-Hydroxyhexadecanoyl-CoA <=> Water + trans-Hexadec-2-enoyl-CoA | cytosol | 4.2.1.17 | CE10_RS23260 or CE10_RS14175 | -
3-hydroxyadipyl-CoA dehydrogenase (NADH) | (3S)-3-Hydroxyadipyl-CoA + Nicotinamide adenine dinucleotide => proton + Nicotinamide adenine dinucleotide - reduced + 3-Oxoadipyl-CoA | cytosol | 1.1.1.35 | unknown gene and (CE10_RS23260 or CE10_RS14175) | -
beta-ketoacyl-ACP synthase | Acetyl-ACP + proton + Malonyl-[acyl-carrier protein] => acyl carrier protein + Acetoacetyl-ACP + Carbon dioxide | cytosol | 2.3.1.41 | (CE10_RS06120 and CE10_RS06100) or CE10_RS14080 | -
3-oxoacyl-[acyl-carrier-protein] reductase (n-C4:0) | Acetoacetyl-ACP + proton + Nicotinamide adenine dinucleotide phosphate - reduced <=> (3R)-3-Hydroxyacyl-[acyl-carrier protein] + Nicotinamide adenine dinucleotide phosphate | cytosol | 1.1.1.100 | CE10_RS03595 or CE10_RS25490 or CE10_RS06110 | -
3-hydroxyacyl-[acyl-carrier-protein] dehydratase (n-C4:0) | (3R)-3-Hydroxyacyl-[acyl-carrier protein] => But-2-enoyl-[acyl-carrier protein] + Water | cytosol | 4.2.1.59 | - | -
enoyl-[acyl-carrier-protein] reductase (NADH) (n-C4:0) | But-2-enoyl-[acyl-carrier protein] + proton + Nicotinamide adenine dinucleotide - reduced => Butyryl-ACP (n-C4:0ACP) + Nicotinamide adenine dinucleotide | cytosol | 1.3.1.9 | CE10_RS08005 | -
3-oxoacyl-[acyl-carrier-protein] synthase (n-C6:0) | Butyryl-ACP (n-C4:0ACP) + proton + Malonyl-[acyl-carrier protein] => 3-Oxohexanoyl-[acyl-carrier protein] + acyl carrier protein + Carbon dioxide | cytosol | 2.3.1.41 | (CE10_RS06120 and CE10_RS06100) or CE10_RS14080 | -
3-oxoacyl-[acyl-carrier-protein] reductase (n-C6:0) | 3-Oxohexanoyl-[acyl-carrier protein] + proton + Nicotinamide adenine dinucleotide phosphate - reduced <=> (R)-3-Hydroxyhexanoyl-[acyl-carrier protein] + Nicotinamide adenine dinucleotide phosphate | cytosol | 1.1.1.100 | CE10_RS25490 or CE10_RS06110 or CE10_RS03595 | -
3-hydroxyacyl-[acyl-carrier-protein] dehydratase (n-C6:0) | (R)-3-Hydroxyhexanoyl-[acyl-carrier protein] => Water + trans-Hex-2-enoyl-[acyl-carrier protein] | cytosol | 4.2.1.59 | - | -
enoyl-[acyl-carrier-protein] reductase (NADH) (n-C6:0) | proton + Nicotinamide adenine dinucleotide - reduced + trans-Hex-2-enoyl-[acyl-carrier protein] => Hexanoyl-ACP (n-C6:0ACP) + Nicotinamide adenine dinucleotide | cytosol | 1.3.1.9 | CE10_RS08005 | -
3-oxoacyl-[acyl-carrier-protein] synthase (n-C8:0) | proton + Hexanoyl-ACP (n-C6:0ACP) + Malonyl-[acyl-carrier protein] => 3-Oxooctanoyl-[acyl-carrier protein] + acyl carrier protein + Carbon dioxide | cytosol | 2.3.1.41 | (CE10_RS06100 and CE10_RS06120) or CE10_RS14080 | -
3-oxoacyl-[acyl-carrier-protein] reductase (n-C8:0) | 3-Oxooctanoyl-[acyl-carrier protein] + proton + Nicotinamide adenine dinucleotide phosphate - reduced <=> (R)-3-Hydroxyoctanoyl-[acyl-carrier protein] + Nicotinamide adenine dinucleotide phosphate | cytosol | 1.1.1.100 | CE10_RS03595 or CE10_RS06110 or CE10_RS25490 | -
3-hydroxyacyl-[acyl-carrier-protein] dehydratase (n-C8:0) | (R)-3-Hydroxyoctanoyl-[acyl-carrier protein] => Water + trans-Oct-2-enoyl-[acyl-carrier protein] | cytosol | 4.2.1.59 | - | -
enoyl-[acyl-carrier-protein] reductase (NADH) (n-C8:0) | proton + Nicotinamide adenine dinucleotide - reduced + trans-Oct-2-enoyl-[acyl-carrier protein] => Nicotinamide adenine dinucleotide + Octanoyl-ACP (n-C8:0ACP) | cytosol | 1.3.1.9 | CE10_RS08005 | -
3-oxoacyl-[acyl-carrier-protein] synthase (n-C10:0) | proton + Malonyl-[acyl-carrier protein] + Octanoyl-ACP (n-C8:0ACP) => 3-Oxodecanoyl-[acyl-carrier protein] + acyl carrier protein + Carbon dioxide | cytosol | 2.3.1.41 | (CE10_RS06100 and CE10_RS06120) or CE10_RS14080 | -
3-oxoacyl-[acyl-carrier-protein] reductase (n-C10:0) | 3-Oxodecanoyl-[acyl-carrier protein] + proton + Nicotinamide adenine dinucleotide phosphate - reduced <=> (R)-3-Hydroxydecanoyl-[acyl-carrier protein] + Nicotinamide adenine dinucleotide phosphate | cytosol | 1.1.1.100 | CE10_RS25490 or CE10_RS06110 or CE10_RS03595 | -
3-hydroxyacyl-[acyl-carrier-protein] dehydratase (n-C10:0) | (R)-3-Hydroxydecanoyl-[acyl-carrier protein] => Water + trans-Dec-2-enoyl-[acyl-carrier protein] | cytosol | 4.2.1.59 | - | -
enoyl-[acyl-carrier-protein] reductase (NADH) (n-C10:0) | proton + Nicotinamide adenine dinucleotide - reduced + trans-Dec-2-enoyl-[acyl-carrier protein] => Decanoyl-ACP (n-C10:0ACP) + Nicotinamide adenine dinucleotide | cytosol | 1.3.1.9 | CE10_RS08005 | -
3-oxoacyl-[acyl-carrier-protein] synthase (n-C12:0) | Decanoyl-ACP (n-C10:0ACP) + proton + Malonyl-[acyl-carrier protein] => 3-Oxododecanoyl-[acyl-carrier protein] + acyl carrier protein + Carbon dioxide | cytosol | 2.3.1.41 | (CE10_RS06100 and CE10_RS06120) or CE10_RS14080 | -
3-oxoacyl-[acyl-carrier-protein] reductase (n-C12:0) | 3-Oxododecanoyl-[acyl-carrier protein] + proton + Nicotinamide adenine dinucleotide phosphate - reduced <=> (R)-3-Hydroxydodecanoyl-[acyl-carrier protein] + Nicotinamide adenine dinucleotide phosphate | cytosol | 1.1.1.100 | CE10_RS25490 or CE10_RS06110 or CE10_RS03595 | -
3-hydroxyacyl-[acyl-carrier-protein] dehydratase (n-C12:0) | (R)-3-Hydroxydodecanoyl-[acyl-carrier protein] => Water + trans-Dodec-2-enoyl-[acyl-carrier protein] | cytosol | 4.2.1.59 | - | -
enoyl-[acyl-carrier-protein] reductase (NADH) (n-C12:0) | proton + Nicotinamide adenine dinucleotide - reduced + trans-Dodec-2-enoyl-[acyl-carrier protein] => Dodecanoyl-ACP (n-C12:0ACP) + Nicotinamide adenine dinucleotide | cytosol | 1.3.1.9 | CE10_RS08005 | -
3-oxoacyl-[acyl-carrier-protein] synthase (n-C14:0) | Dodecanoyl-ACP (n-C12:0ACP) + proton + Malonyl-[acyl-carrier protein] => 3-Oxotetradecanoyl-[acyl-carrier protein] + acyl carrier protein + Carbon dioxide | cytosol | 2.3.1.41 | (CE10_RS06100 and CE10_RS06120) or CE10_RS14080 | -
3-oxoacyl-[acyl-carrier-protein] reductase (n-C14:0) | 3-Oxotetradecanoyl-[acyl-carrier protein] + proton + Nicotinamide adenine dinucleotide phosphate - reduced <=> (R)-3-Hydroxytetradecanoyl-[acyl-carrier protein] + Nicotinamide adenine dinucleotide phosphate | cytosol | 1.1.1.100 | CE10_RS03595 or CE10_RS06110 or CE10_RS25490 | -
3-hydroxyacyl-[acyl-carrier-protein] dehydratase (n-C14:0) | (R)-3-Hydroxytetradecanoyl-[acyl-carrier protein] => Water + trans-Tetradec-2-enoyl-[acyl-carrier protein] | cytosol | 4.2.1.59 | - | -
enoyl-[acyl-carrier-protein] reductase (NADH) (n-C14:0) | proton + Nicotinamide adenine dinucleotide - reduced + trans-Tetradec-2-enoyl-[acyl-carrier protein] => Myristoyl-ACP (n-C14:0ACP) + Nicotinamide adenine dinucleotide | cytosol | 1.3.1.9 | CE10_RS08005 | -
3-oxoacyl-[acyl-carrier-protein] synthase (n-C16:0) | proton + Malonyl-[acyl-carrier protein] + Myristoyl-ACP (n-C14:0ACP) => 3-Oxohexadecanoyl-[acyl-carrier protein] + acyl carrier protein + Carbon dioxide | cytosol | 2.3.1.41 | (CE10_RS06120 and CE10_RS06100) or CE10_RS14080 | -
3-oxoacyl-[acyl-carrier-protein] reductase (n-C16:0) | 3-Oxohexadecanoyl-[acyl-carrier protein] + proton + Nicotinamide adenine dinucleotide phosphate - reduced <=> R-3-hydroxypalmitoyl-[acyl-carrier protein] + Nicotinamide adenine dinucleotide phosphate | cytosol | 1.1.1.100 | CE10_RS03595 or CE10_RS25490 or CE10_RS06110 | -
3-hydroxyacyl-[acyl-carrier-protein] dehydratase (n-C16:0) | R-3-hydroxypalmitoyl-[acyl-carrier protein] => Water + trans-Hexadec-2-enoyl-[acyl-carrier protein] | cytosol | 4.2.1.59 | - | -
enoyl-[acyl-carrier-protein] reductase (NADH) (n-C16:0) | proton + Nicotinamide adenine dinucleotide - reduced + trans-Hexadec-2-enoyl-[acyl-carrier protein] => Nicotinamide adenine dinucleotide + Palmitoyl-ACP (n-C16:0ACP) | cytosol | 1.3.1.9 | CE10_RS08005 | -
3-oxoacyl-[acyl-carrier-protein] synthase (n-C18:0) | proton + Malonyl-[acyl-carrier protein] + Palmitoyl-ACP (n-C16:0ACP) => 3-Oxooctadecanoyl-[acyl-carrier protein] + acyl carrier protein + Carbon dioxide | cytosol | 2.3.1.41 | CE10_RS06120 and CE10_RS06100 | -
3-oxoacyl-[acyl-carrier-protein] reductase (n-C18:0) | 3-Oxooctadecanoyl-[acyl-carrier protein] + proton + Nicotinamide adenine dinucleotide phosphate - reduced <=> (R)-3-Hydroxyoctadecanoyl-[acyl-carrier protein] + Nicotinamide adenine dinucleotide phosphate | cytosol | 1.1.1.100 | CE10_RS03595 or CE10_RS06110 or CE10_RS25490 | -
3-hydroxyacyl-[acyl-carrier-protein] dehydratase (n-C18:0) | (R)-3-Hydroxyoctadecanoyl-[acyl-carrier protein] => Water + trans-octadec-2-enoyl-[acyl-carrier protein] | cytosol | 4.2.1.59 | - | -
enoyl-[acyl-carrier-protein] reductase (NADH) (n-C18:0) | proton + Nicotinamide adenine dinucleotide - reduced + trans-octadec-2-enoyl-[acyl-carrier protein] => Nicotinamide adenine dinucleotide + Octadecanoyl-ACP (n-C18:0ACP) | cytosol | 1.3.1.9 | CE10_RS08005 | -

Genes: CE10_RS25490, CE10_RS06110, CE10_RS03595, CE10_RS06100, CE10_RS06120, CE10_RS14080, CE10_RS08005, CE10_RS14175, CE10_RS23260, CE10_RS25480, CE10_RS10850